Pathway: Sulfur cycle - Colius striatus (speckled mousebird)
KEGG pathway csti01320
Organism: Colius striatus (speckled mousebird) (Eukaryotes > Animals > Birds > other Telluraves)
Projected from a reference pathway through KEGG orthologs, so not all of it need apply to this organism.
Class: Pathway map

Sulfur is one of the six most common chemical elements CHNOPS that constitute living organisms. This map shows a biogeochemical cycle of sulfur compounds and how different microorganisms are responsible for chemical transformations under different environments including atmospheric, hydrospheric and lithospheric environments. Details of chemical reactions and responsible enzymes are shown in map00920 for Sulfur metabolism. Here chemical transformations are represented by KEGG modules, including sulfur reduction from elemental sulfur to hydrogen sulfide by sulfur-reducing bacteria and archaea, sulfide oxidation from hydrogen sulfide to elemental sulfur by sulfur-oxidizing phototrophs, sulfur oxidataion from thiosulfate to sulfate by sulfur-oxidizing chemotrophs, dissimilatory sulfate reduction by sulfate-reducing bacteria and archaea, and assimilatory sulfate reduction by both prokaryotes and eukaryotes excluding animals.

Reactions:
- Sulfate => Adenylyl sulfate. ATP + Sulfate <=> Diphosphate + Adenylyl sulfate (R00529, EC 2.7.7.4). Catalysed by 3'-phosphoadenosine 5'-phosphosulfate synthase: PAPSS2 (104552967), PAPSS1 (104560683).
- Adenylyl sulfate => 3'-Phosphoadenylyl sulfate. ATP + Adenylyl sulfate <=> ADP + 3'-Phosphoadenylyl sulfate (R00509, EC 2.7.1.25). Catalysed by 3'-phosphoadenosine 5'-phosphosulfate synthase: PAPSS2, PAPSS1.
